Metabolite Repair in an organism or community that the file does not name
Subsystem of SRR9205688.asm1 (Gibbons-Lab/2021_microbiome_course_data), a genome-scale metabolic model of an organism or community that the file does not name. It holds 8 reactions and 1 gene.
The model file names no subsystems; reactions are grouped by the subsystem or pathway that their identifiers have in BiGG, VMH, KEGG or MetaCyc, so a group may be only a fragment of its pathway.

1. NADH hydratase
   H2O + NADH → (R)-NADHX  (cytosol)
   Genes: k141_23_494 (can also be spontaneous)

2. NADHX epimerase
   Adenosine 5'-(3-{5-[(2S)-5-carbamoyl-2-hydroxy-3,4-dihydropyridin-1-yl]-5-deoxy-?-D-ribofuranosyl} dihydrogen diphosphate) ⇌ (R)-NADHX  (cytosol)

3. NADH hydratase
   H2O + NADH → Adenosine 5'-(3-{5-[(2S)-5-carbamoyl-2-hydroxy-3,4-dihydropyridin-1-yl]-5-deoxy-?-D-ribofuranosyl} dihydrogen diphosphate)  (cytosol)
   Genes: k141_23_494 (can also be spontaneous)

4. NADHX dehydratase
   ADP + Adenosine 5'-(3-{5-[(2S)-5-carbamoyl-2-hydroxy-3,4-dihydropyridin-1-yl]-5-deoxy-?-D-ribofuranosyl} dihydrogen diphosphate) → AMP + H+ + NADH + Phosphate  (cytosol)

5. NADPH hydratase
   H2O + NADPH → (R)-NADPHX  (cytosol)
   Genes: k141_23_494 (can also be spontaneous)

6. NADPHX epimerase
   (R)-NADPHX ⇌ (S)-NADPHX  (cytosol)

7. NADPHX dehydratase
   ADP + (S)-NADPHX → AMP + H+ + NADPH + Phosphate  (cytosol)

8. NADPH hydratase
   H2O + NADPH → (S)-NADPHX  (cytosol)
   Genes: k141_23_494 (can also be spontaneous)